GCA_000024265.1 (dienerlab/2026_strain_course): UDP-N-acetylmuramoyl-pentapeptide biosynthesis II (lysine-containing)
Organism: an organism or community that the file does not name
12 reactions and 9 genes.

- L-Glutamate <=> D-Glutamate in the cytosol. glutamate racemase (EC 5.1.1.3), encoded by CP001726_1_1951.
- ATP + D-Glutamate + UDP-N-acetylmuramoyl-L-alanine => Phosphate + H+ + ADP + UDP-N-acetylmuramoyl-L-alanyl-D-glutamate in the cytosol. UDP-N-acetylmuramoyl-L-alanine:D-glutamate ligase(ADP-forming) (EC 6.3.2.9), encoded by CP001726_1_2092.
- ATP + L-Lysine + UDP-N-acetylmuramoyl-L-alanyl-D-glutamate => Phosphate + H+ + ADP + UDP-N-acetylmuramoyl-L-alanyl-D-glutamyl-L-lysine in the cytosol. UDP-N-acetylmuramoyl-L-alanyl-D-glutamate:L-lysine gamma-ligase (ADP-forming) (EC 6.3.2.7), encoded by CP001726_1_2095.
- ATP + Ala-Ala + UDP-N-acetylmuramoyl-L-alanyl-D-glutamyl-L-lysine => Phosphate + H+ + ADP + UDP-N-acetylmuramoyl-L-alanyl-D-glutamyl-L-lysyl-D-alanyl-D-alanine in the cytosol. UDP-N-acetylmuramoyl-L-alanyl-D-glutamyl-L-lysine:alanyl-D-alanine ligase (ADP-forming) (EC 6.3.2.10), encoded by CP001726_1_2094.
- ATP + L-Lysine + UDP-N-acetylmuramoyl-L-alanyl-D-glutamate => Phosphate + H+ + ADP + UDP-N-acetylmuramoyl-L-alanyl-gamma-D-glutamyl-L-lysine in the cytosol. UDP-N-acetylmuramoyl-L-alanyl-D-glutamate:L-lysine ligase (EC 6.3.2.7), encoded by CP001726_1_2095.
- ATP + Ala-Ala + UDP-N-acetylmuramoyl-L-alanyl-gamma-D-glutamyl-L-lysine => Phosphate + H+ + ADP + UDPMurAc(oyl-L-Ala-D-gamma-Glu-L-Lys-D-Ala-D-Ala) in the cytosol. UDP-N-acetylmuramoyl-L-alanyl-D-glutamyl-L-lysine:alanyl-D-alanine (EC 6.3.2.10), encoded by CP001726_1_2094.
- Phosphoenolpyruvate + UDP-N-acetylglucosamine => Phosphate + UDP-N-acetylglucosamine enolpyruvate in the cytosol. Phosphoenolpyruvate:UDP-N-acetyl-D-glucosamine 1-carboxyvinyl-transferase (EC 2.5.1.7), encoded by CP001726_1_1104.
- H+ + NADH + UDP-N-acetylglucosamine enolpyruvate => NAD + UDP-MurNAc in the cytosol. UDP-N-acetylmuramate:NADP+ oxidoreductase (EC 1.3.1.98), encoded by CP001726_1_1435 or CP001726_1_2088.
- ATP + L-Alanine + UDP-MurNAc => Phosphate + H+ + ADP + UDP-N-acetylmuramoyl-L-alanine in the cytosol. UDP-N-acetylmuramate:L-alanine ligase (ADP-forming) (EC 6.3.2.8), encoded by CP001726_1_2089.
- H+ + NADPH + UDP-N-acetylglucosamine enolpyruvate => NADP + UDP-MurNAc in the cytosol. UDP-N-acetylmuramate:NADP+ oxidoreductase (EC 1.3.1.98), encoded by CP001726_1_1435 or CP001726_1_2088.
- ATP + 2 D-Alanine => Phosphate + H+ + ADP + Ala-Ala in the cytosol. D-AlanineD-Alanine ligase (ADP-forming) (EC 6.3.2.4), encoded by CP001726_1_3108.
- ATP + Ala-Ala + UDP-N-acetylmuramoyl-L-alanyl-D-gamma-glutamyl-meso-2-6-diaminopimelate => Phosphate + H+ + ADP + UDP-N-acetylmuramoyl-L-alanyl-D-glutamyl-6-carboxy-L-lysyl-D-alanyl- D-alanine in the cytosol. UDP-N-acetylmuramoyl-L-alanyl-D-glutamyl-meso-2,6-diaminoheptanedioate:D-alanyl-D-alanine ligase(ADP-forming) (EC 6.3.2.10), encoded by CP001726_1_2094.